One subsystem of Model Exported from COBRA Toolbox (aitorres2/Analysis-of-Metabolic-Interactions-in-a-Synthetic-Consortium-Including-Butyrogenic-Gut-Microbes), a genome-scale metabolic model of Lacticaseibacillus paracasei: 3 reactions and 1 gene.

1. AAAN
   Acetaldehyde + Acetyl-CoA + H+ + NADH <-> S-acetoin + CoA + NAD+  (cytosol)
   MetaNetX MNXR154160

2. ACTD_1
   Diacetyl + H+ + NADH -> R Acetoin + NAD+  (cytosol)
   Genes: gnl_extdb_pgaptmp_002689
   MetaNetX MNXR95419

3. SAOR
   Diacetyl + H+ + NADH -> S-acetoin + NAD+  (cytosol)
   Genes: gnl_extdb_pgaptmp_002689
   MetaNetX MNXR195416

Subsystem: butanoate metabolism